Folate metabolism in Saccharomyces cerevisiae S288C
Subsystem of iFF708 (Sophlechim/Modelagem-in-silico-de-plataformas-microbianas-em-escala-gen-mica), a genome-scale metabolic model of Saccharomyces cerevisiae S288C. It holds 18 reactions and 9 genes.

1. Dihydrofolate reductase (DFR1_1), EC 1.5.1.3
   NADPH_C21H30N7O17P3 + dihydrofolate_C19H21N7O6 → NADP(+)_C21H28N7O17P3 + tetrahydrofolate_C19H23N7O6  (mitochondrion)
   Genes: DFR1

2. 5-formyltetrahydrofolate cyclo-ligase (U90_), EC 6.3.3.2
   ATP_C10H16N5O13P3 + 10-formyltetrahydrofolate_C20H23N7O7 → phosphate_H3O4P + 5-methyltetrahydrofolate_C20H25N7O6 + ADP_C10H15N5O10P2  (mitochondrion)

3. 5-formyltetrahydrofolate cyclo-ligase (U91_), EC 6.3.3.2
   10-formyltetrahydrofolate_C20H23N7O7 + ATP_C10H16N5O13P3 → phosphate_H3O4P + 5-methyltetrahydrofolate_C20H25N7O6 + ADP_C10H15N5O10P2  (cytosol)

4. Folylpolyglutamate synthase (MET7), EC 6.3.2.17
   L-glutamate_C5H9NO4 + ATP_C10H16N5O13P3 + tetrahydrofolate_C19H23N7O6 ⇌ phosphate_H3O4P + tetrahydrofolyl-(Glu)n_C24H30N8O9 + ADP_C10H15N5O10P2  (cytosol)
   Genes: MET7

5. Probable folylpolyglutamate synthase (RMA1), EC 6.3.2.17
   L-glutamate_C5H9NO4 + ATP_C10H16N5O13P3 + tetrahydrofolate_C19H23N7O6 ⇌ phosphate_H3O4P + tetrahydrofolyl-(Glu)n_C24H30N8O9 + ADP_C10H15N5O10P2  (cytosol)
   Genes: RMA1

6. Folylpolyglutamate synthase (FOL3), EC 6.3.2.17
   L-glutamate_C5H9NO4 + ATP_C10H16N5O13P3 + tetrahydrofolate_C19H23N7O6 ⇌ phosphate_H3O4P + tetrahydrofolyl-(Glu)n_C24H30N8O9 + ADP_C10H15N5O10P2  (cytosol)
   Genes: FOL3

7. Aminodeoxychorismate synthase (ABZ1), EC 2.6.1.85
   chorismate_C10H10O6 + L-glutamine_C5H10N2O3 → L-glutamate_C5H9NO4 + 4-amino-4-deoxychorismate_C10H11NO5  (cytosol)
   Genes: ABZ1

8. Aminodeoxychorismate lyase (U88_), EC 4.-.-.-
   4-amino-4-deoxychorismate_C10H11NO5 → pyruvate_C3H4O3 + 4-aminobenzoate_C7H7NO2  (cytosol)

9. Dihydropteroate synthase (FOL1_3), EC 2.5.1.15
   (2-amino-4-hydroxy-7,8-dihydropteridin-6-yl)methyl trihydrogen diphosphate_C7H11N5O8P2 + 4-aminobenzoate_C7H7NO2 → dihydropteroate_C14H14N6O3 + diphosphate_H4O7P2  (cytosol)
   Genes: FOL1

10. Dihydrofolate synthase (U89_), EC 6.3.2.12
   dihydropteroate_C14H14N6O3 + L-glutamate_C5H9NO4 + ATP_C10H16N5O13P3 → phosphate_H3O4P + ADP_C10H15N5O10P2 + dihydrofolate_C19H21N7O6  (cytosol)

11. Dihydrofolate reductase (DFR1_2), EC 1.5.1.3
   NADPH_C21H30N7O17P3 + dihydrofolate_C19H21N7O6 → NADP(+)_C21H28N7O17P3 + tetrahydrofolate_C19H23N7O6  (cytosol)
   Genes: DFR1

12. Dihydropteroate synthase (FOL1_4), EC 2.5.1.15
   2-amino-6-(hydroxymethyl)-7,8-dihydropteridin-4-ol_C7H9N5O2 + 4-aminobenzoate_C7H7NO2 → dihydropteroate_C14H14N6O3  (cytosol)
   Genes: FOL1

13. GTP cyclohydrolase 1 (FOL2), EC 3.5.4.16
   GTP_C10H16N5O14P3 → 7,8-dihydroneopterin 3'-triphosphate_C9H16N5O13P3 + formate_CH2O2  (cytosol)
   Genes: FOL2

14. Alkaline phosphatase (PHO8), EC 3.1.3.1
   7,8-dihydroneopterin 3'-triphosphate_C9H16N5O13P3 → 3 phosphate_H3O4P + 7,8-dihydroneopterin_C9H13N5O4  (cytosol)
   Genes: PHO8

15. Dihydroneopterin aldolase (FOL1_1), EC 4.1.2.25
   7,8-dihydroneopterin_C9H13N5O4 → 2-amino-6-(hydroxymethyl)-7,8-dihydropteridin-4-ol_C7H9N5O2 + glycolaldehyde_C2H4O2  (cytosol)
   Genes: FOL1

16. 2-amino-4-hydroxy-6-hydroxymethyldihydropteridine pyrophosphokinase (FOL1_2), EC 2.7.6.3
   2-amino-6-(hydroxymethyl)-7,8-dihydropteridin-4-ol_C7H9N5O2 + ATP_C10H16N5O13P3 → (2-amino-4-hydroxy-7,8-dihydropteridin-6-yl)methyl trihydrogen diphosphate_C7H11N5O8P2 + AMP_C10H14N5O7P  (cytosol)
   Genes: FOL1

17. Dihydroneopterin triphosphate pyrophosphorylase (U87_), EC 3.6.1.-
   7,8-dihydroneopterin 3'-triphosphate_C9H16N5O13P3 → 7,8-dihydroneopterin 3'-phosphate_C9H14N5O7P + diphosphate_H4O7P2  (cytosol)

18. ATPase GET3 (GET3), EC 3.6.3.16
   7,8-dihydroneopterin 3'-phosphate_C9H14N5O7P → phosphate_H3O4P + 7,8-dihydroneopterin_C9H13N5O4  (cytosol)
   Genes: GET3